Pathway: Carotenoid biosynthesis - Mesorhizobium sp. 8
KEGG pathway mesr00906
Organism: Mesorhizobium sp. 8 (Prokaryotes > Bacteria > Alphaproteobacteria > Mesorhizobium)
Projected from a reference pathway through KEGG orthologs, so not all of it need apply to this organism.
Only part of this genome's gene assignments is listed here.
Class: Metabolism > Metabolism of terpenoids and polyketides

Reactions:
  Geranylgeranyl diphosphate => Prephytoene diphosphate. 2 Geranylgeranyl diphosphate <=> Diphosphate + Prephytoene diphosphate (R02065, EC 2.5.1.32). Catalysed by 15-cis-phytoene synthase: FGU64_01090.
  Prephytoene diphosphate => 15-cis-Phytoene. Prephytoene diphosphate <=> Diphosphate + 15-cis-Phytoene (R04218, EC 2.5.1.32). Catalysed by 15-cis-phytoene synthase: FGU64_01090.
  Prephytoene diphosphate => 15-cis-Phytoene. Prephytoene diphosphate <=> all-trans-Phytoene + Diphosphate (R07270, EC 2.5.1.32). Catalysed by 15-cis-phytoene synthase: FGU64_01090.
